One subsystem of AraGEM3 (AsaLap/PlantGEMs), a genome-scale metabolic model of Arabidopsis thaliana: 23 reactions and 34 genes.

1. carbonic anhydrase 1, chloroplast / carbonate dehydratase 1 (CA1), EC 4.2.1.1
   H2O_m + CO2_m → H+_m + HCO3-  (mitochondrion)
   Genes: ACA5 [AT1G08065] or ACA7 [AT1G08080] or BCA3 [AT1G23730] or BCA6 [AT1G58180] or BCA4 [AT1G70410] or ACA2 [AT2G28210] or CA1 [AT3G01500] or ACA1 [AT3G52720] or ACA4 [AT4G20990] or ACA6 [AT4G21000] or ACA3 [AT5G04180] or CA2 [AT5G14740]

2. glutamate dehydrogenase, putative, mitochondrial, EC 1.4.1.2, 1.4.1.4
   L-Glutamate_m + NAD+ + H2O_m → 2-Oxoglutarate_m + NH3_m + NADH + H+_m  (mitochondrion)
   Genes: AT1G51720

3. glutamate-ammonia ligase (EC 6.3.1.2) precursor, chloroplast (clone lambdaAtgsl1) (pir||S18600); chloroplast and mitochondrial
   ATP_m + L-Glutamate_m + NH3_m → ADP_m + Orthophosphate_m + L-Glutamine_m  (mitochondrion)
   Genes: GLN1;5 [AT1G48470] or GLN1.3 [AT3G17820] or GS2 [AT5G35630] or GSR 1 [AT5G37600]

4. phenylalanine ammonia-lyase 1 (PAL1), EC 4.3.1.24, 4.3.1.25
   L-Phenylalanine ⇌ trans-Cinnamate + NH3_c  (cytosol)
   Genes: PAL1 [AT2G37040] or PAL4 [AT3G10340] or PAL2 [AT3G53260] or PAL3 [AT5G04230]

5. glutamine synthetase, putative, cytosolic, EC 6.3.1.2
   ATP_c + L-Glutamate_c + NH3_c ⇌ ADP_c + Orthophosphate_c + L-Glutamine_c  (cytosol)
   Genes: GLN1;5 [AT1G48470] or GLN1.3 [AT3G17820] or GS2 [AT5G35630] or GSR 1 [AT5G37600]

6. Carbon-dioxide:ammonia ligase, EC 6.3.4.16
   2 ATP_c + NH3_c + CO2_c + H2O_c ⇌ 2 ADP_c + Orthophosphate_c + Carbamoyl phosphate  (cytosol)
   Genes: CARB [AT1G29900]

7. glutamate synthase [NADH], chloroplast, putative, EC 1.4.1.13
   L-Glutamine_c + 2-Oxoglutarate_c + NADPH + H+_c → 2 L-Glutamate_c + NADP+  (cytosol)
   Genes: GLT1 [AT5G53460] Closed in the default model.

8. glutamate dehydrogenase, putative, EC 1.4.1.2, 1.4.1.3
   L-Glutamate_c + NAD+ + H2O_c → 2-Oxoglutarate_c + NH3_c + NADH + H+_c  (cytosol)
   Genes: GDH3 [AT3G03910] or GDH2 [AT5G07440] or GDH1 [AT5G18170]

9. ferredoxin--nitrite reductase, putative, EC 1.7.7.1
   Nitrite_c + 6 Reduced ferredoxin + 7 H+_c → NH3_c + 2 H2O_c + 6 Oxidized ferredoxin  (cytosol)
   Genes: NIR1 [AT2G15620]

10. carbonic anhydrase 1, chloroplast / carbonate dehydratase 1 (CA1), EC 4.2.1.1
   H2O_c + CO2_c → H+_c + HCO3-  (cytosol)
   Genes: ACA5 [AT1G08065] or ACA7 [AT1G08080] or BCA3 [AT1G23730] or BCA6 [AT1G58180] or BCA4 [AT1G70410] or ACA2 [AT2G28210] or CA1 [AT3G01500] or ACA1 [AT3G52720] or ACA4 [AT4G20990] or ACA6 [AT4G21000] or ACA3 [AT5G04180] or CA2 [AT5G14740]

11. cyanate lyase family, EC 4.2.1.104
   Cyanate + H+_c + HCO3- ⇌ CO2_c + Carbamate  (cytosol)
   Genes: CYN [AT3G23490]

12. aminomethyltransferase, putative, EC 2.1.2.10
   Glycine_c + Tetrahydrofolate + NAD+ ⇌ 5,10-Methylenetetrahydrofolate + NH3_c + CO2_c + NADH + H+_c  (cytosol)
   Genes: AT1G11860

13. nitrate reductase 2 (NR2), EC 1.7.1.2
   Nitrate_c + NADH + H+_c → Nitrite_c + NAD+ + H2O_c  (cytosol)

14. asparaginase, EC 3.5.1.38
   L-Asparagine + H2O_c → L-Aspartate_c + NH3_c  (cytosol)

15. asparagine synthetase 1 [glutamine-hydrolyzing] / glutamine-dependent asparagine synthetase 1 (ASN1), EC 6.3.5.4
   ATP_c + L-Aspartate_c + L-Glutamine_c + H2O_c → AMP_c + Pyrophosphate_c + L-Asparagine + L-Glutamate_c  (cytosol)
   Genes: ASN1 [AT3G47340] or ASN3 [AT5G10240] or ASN2 [AT5G65010]

16. L-Cystathionine Lysteine-lyase (deaminating), EC 4.4.1.1
   L-Cysteine + NH3_c + 2-Oxobutanoate → L-Cystathionine + H2O_c  (cytosol)

17. nitrilase 2 (NIT2), EC 3.5.5.2, 3.5.5.5, 3.5.5.7
   Nitrile + 2 H2O_c → Carboxylate + NH3_c  (cytosol)

18. glutamate synthase, chloroplast (GLU2) / ferredoxin-dependent glutamate synthase (Fd-GOGAT 2), EC 1.4.7.1
   L-Glutamine_p + 2-Oxoglutarate_p + 2 Reduced ferredoxin → 2 L-Glutamate_p + 2 Oxidized ferredoxin  (plastid)
   Genes: GLU2 [AT2G41220] or GLU1 [AT5G04140]

19. glutamate-ammonia ligase (EC 6.3.1.2) precursor, chloroplast (clone lambdaAtgsl1) (pir||S18600); chloroplast and mitochondrial
   ATP_p + L-Glutamate_p + NH3_p → ADP_p + Orthophosphate_p + L-Glutamine_p  (plastid)
   Genes: GLN1;5 [AT1G48470] or GLN1.3 [AT3G17820] or GS2 [AT5G35630] or GSR 1 [AT5G37600]

20. glutamate synthase, NADH-dependent glutamate synthase, located in plastid, EC 1.4.1.14
   L-Glutamine_p + 2-Oxoglutarate_p + NADH + H+_p → 2 L-Glutamate_p + NAD+  (plastid)
   Genes: GLT1 [AT5G53460] Closed in the default model.

21. carbonic anhydrase 1, chloroplast / carbonate dehydratase 1 (CA1), EC 4.2.1.1
   H2O_p + CO2_p → H+_p + HCO3-  (plastid)
   Genes: ACA5 [AT1G08065] or ACA7 [AT1G08080] or BCA3 [AT1G23730] or BCA6 [AT1G58180] or BCA4 [AT1G70410] or ACA2 [AT2G28210] or CA1 [AT3G01500] or ACA1 [AT3G52720] or ACA4 [AT4G20990] or ACA6 [AT4G21000] or ACA3 [AT5G04180] or CA2 [AT5G14740]

22. ferredoxin--nitrite reductase, putative, EC 1.7.7.1
   Nitrite_p + 6 Reduced ferredoxin + 7 H+_p → NH3_p + 2 H2O_p + 6 Oxidized ferredoxin  (plastid)
   Genes: NIR1 [AT2G15620]

23. Carbon-dioxide:ammonia ligase, EC 6.3.4.16
   2 ATP_p + NH3_p + CO2_p + H2O_p → 2 ADP_p + Orthophosphate_p + Carbamoyl phosphate  (plastid)
   Genes: CARB [AT1G29900] Closed in the default model.

Subsystem: Nitrogen metabolism